Path2Models BMID000000141807: Citrate cycle (TCA cycle)
Organism: Methylobacterium sp. (strain 4-46)
26 reactions and 56 genes.
The model assigns no subsystems; reactions are grouped by the KEGG pathway of their KEGG reaction, so a group may be only a fragment of its pathway. Arrows are two-way because the pipeline did not curate directions.

reaction | equation | compartment | EC | gene rule | PMID
oxalosuccinate carboxy-lyase (2-oxoglutarate-forming) | H(+) + oxalatosuccinate(3-) <=> CO(2) + 2-oxoglutarate | intracellular | 1.1.1.41, 1.1.1.42, 4.1.1.- | M446_2631 or M446_0777 or MetaCyc_GI2I_2652_MONOMER | -
R00621 | 2 H(+) + 2-oxoglutarate + Thiamine diphosphate <=> CO(2) + 3-Carboxy-1-hydroxypropyl-ThPP | intracellular | 1.2.4.2 | M446_2164 or M446_1241 or M446_2166 or M446_2168 or M446_5901 or M446_6299 | -
R03316 | [Dihydrolipoyllysine-residue succinyltransferase] S-succinyldihydrolipoyllysine + Thiamine diphosphate <=> 3-Carboxy-1-hydroxypropyl-ThPP + Enzyme N6-(lipoyl)lysine | intracellular | 1.2.4.2 | M446_2164 or M446_1241 or M446_2166 or M446_2168 or M446_5901 or M446_6299 | -
R03270 | H(+) + [Dihydrolipoyllysine-residue acetyltransferase] S-acetyldihydrolipoyllysine + Thiamine diphosphate <=> 2-Hydroxyethyl-ThPP + Enzyme N6-(lipoyl)lysine | intracellular | 1.2.4.1 | M446_1239 or M446_5261 or M446_5896 or M446_5897 or M446_6301 or M446_1240 or M446_1241 or M446_2168 or M446_5262 or M446_5900 or M446_5901 or M446_6299 or M446_6300 | -
pyruvate:thiamin diphosphate acetaldehydetransferase (decarboxylating) | H(+) + H(+) + pyruvate + Thiamine diphosphate <=> CO(2) + 2-Hydroxyethyl-ThPP | intracellular | 1.2.4.1, 2.2.1.6, 4.1.1.1 | M446_1239 or M446_5261 or M446_5896 or M446_5897 or M446_6301 or M446_0238 or M446_0239 or M446_0778 or M446_1643 or M446_2713 or M446_6522 or M446_1240 or M446_1241 or M446_2168 or M446_5262 or M446_5900 or M446_5901 or M446_6299 or M446_6300 or MetaCyc_GI2I_1248_MONOMER or MetaCyc_GI2I_5965_MONOMER or MetaCyc_GI2I_6377_MONOMER or MetaCyc_GI2I_5318_MONOMER or MetaCyc_GI2I_5964_MONOMER | -
ATP:oxaloacetate carboxy-lyase (transphosphorylating;phosphoenolpyruvate-forming) | CO(2) + ADP + phosphoenolpyruvate <=> ATP + oxaloacetate | intracellular | 4.1.1.49 | M446_0223 or M446_4569 or M446_6558 or MetaCyc_GI2I_4614_MONOMER or MetaCyc_GI2I_224_MONOMER | -
acetyl-CoA:oxaloacetate C-acetyltransferase (thioester-hydrolysing) | H2O + acetyl-CoA(4-) + oxaloacetate <=> H(+) + CoA + citrate | intracellular | 2.3.3.1, 2.3.3.3, 4.1.3.7 | M446_0646 or M446_3955 or M446_2314 or M446_5220 or MetaCyc_GI2I_3994_MONOMER or MetaCyc_GI2I_651_MONOMER | -
citrate hydro-lyase (cis-aconitate-forming) | H2O + cis-aconitate(3-) <=> citrate | intracellular | 4.2.1.3, 4.2.1.4 | M446_3664 or M446_5705 or MetaCyc_GI2I_3700_MONOMER or MetaCyc_GI2I_5771_MONOMER | -
acetyl-CoA:oxaloacetate C-acetyltransferase [(pro-S)-carboxymethyl-forming, ADP-phosphorylating] | CoA + citrate + ATP <=> acetyl-CoA(4-) + oxaloacetate + ADP + phosphate | intracellular | 2.3.3.8, 4.1.3.6 | M446_0646 or M446_3955 or M446_2314 or M446_5220 | -
acetyl-CoA:enzyme N6-(dihydrolipoyl)lysine S-acetyltransferase | dihydrolipoylprotein + acetyl-CoA(4-) <=> CoA + [Dihydrolipoyllysine-residue acetyltransferase] S-acetyldihydrolipoyllysine | intracellular | 2.3.1.12 | M446_1240 or M446_5262 or M446_5900 or M446_6300 or M446_1239 or M446_1241 or M446_2168 or M446_5261 or M446_5896 or M446_5897 or M446_5901 or M446_6299 or M446_6301 | -
pyruvate:ferredoxin 2-oxidoreductase (CoA-acetylating) | H(+) + CO(2) + reduced ferredoxin + acetyl-CoA(4-) <=> CoA + oxidized ferredoxin + pyruvate | intracellular | 1.2.7.-, 1.2.7.1 | M446_1239 or M446_1240 or M446_1241 or M446_2168 or M446_5261 or M446_5262 or M446_5896 or M446_5897 or M446_5900 or M446_5901 or M446_6299 or M446_6300 or M446_6301 | -
2-oxoglutarate:ferredoxin oxidoreductase (decarboxylating) | 2 H(+) + CO(2) + 2 reduced ferredoxin + succinyl-CoA(5-) <=> CoA + 2 oxidized ferredoxin + 2-oxoglutarate | intracellular | 1.2.7.3 | M446_1241 or M446_2164 or M446_2166 or M446_2168 or M446_5901 or M446_6299 | -
Isocitrate:NAD+ oxidoreductase (decarboxylating) | NAD(+) + isocitrate(3-) <=> NADH(2-) + CO(2) + 2-oxoglutarate | intracellular | 1.1.1.286, 1.1.1.41 | M446_0777 or M446_2631 | -
GTP:oxaloacetate carboxy-lyase (adding GTP;phosphoenolpyruvate-forming) | H(+) + oxaloacetate + GTP <=> CO(2) + GDP(2-) + phosphoenolpyruvate | intracellular | 4.1.1.32 | M446_0223 or M446_4569 or M446_6558 or MetaCyc_GI2I_4614_MONOMER | -
ITP:oxaloacetate carboxy-lyase (adding ITP; phosphoenolpyruvate-forming) | H(+) + CO(2) + phosphoenolpyruvate + IDP <=> ITP(3-) + oxaloacetate | intracellular | 4.1.1.32, 4.1.1.49 | M446_0223 or M446_4569 or M446_6558 | -
Succinate:CoA ligase (IDP-forming) | H(+) + phosphate + IDP + succinyl-CoA(5-) <=> CoA + succinate(2-) + ITP(3-) | intracellular | 6.2.1.4 | M446_2162 or M446_2163 | -
Succinate:CoA ligase (ADP-forming) | ADP + phosphate + succinyl-CoA(5-) <=> CoA + succinate(2-) + ATP | intracellular | 6.2.1.4, 6.2.1.5 | M446_2162 or M446_2163 | -
Succinate:CoA ligase (GDP-forming) | H(+) + CoA + succinate(2-) + GTP <=> GDP(2-) + phosphate + succinyl-CoA(5-) | intracellular | 6.2.1.4 | M446_2162 or M446_2163 | -
succinyl-CoA:enzyme N6-(dihydrolipoyl)lysine S-succinyltransferase | dihydrolipoylprotein + succinyl-CoA(5-) <=> CoA + [Dihydrolipoyllysine-residue succinyltransferase] S-succinyldihydrolipoyllysine | intracellular | 2.3.1.61 | M446_2166 or M446_1241 or M446_2164 or M446_2168 or M446_5901 or M446_6299 | -
Succinate:ubiquinone oxidoreductase | succinate(2-) + Ubiquinone <=> Ubiquinol + fumarate(2-) | intracellular | 1.3.5.1 | M446_1937 or M446_6038 or M446_6039 or M446_6040 or M446_6042 | -
(S)-malate hydro-lyase (fumarate-forming) | H2O + fumarate(2-) <=> (S)-malate | intracellular | 4.2.1.2 | M446_1095 or MetaCyc_GI2I_1103_MONOMER | -
(S)-malate:NAD+ oxidoreductase | H(+) + NADH(2-) + oxaloacetate <=> NAD(+) + (S)-malate | intracellular | 1.1.1.299, 1.1.1.37, 1.1.1.38 | M446_2161 or MetaCyc_GI2I_975_MONOMER | -
enzyme N6-(dihydrolipoyl)lysine:NAD+ oxidoreductase | H(+) + NADH(2-) + Enzyme N6-(lipoyl)lysine <=> dihydrolipoylprotein + NAD(+) | intracellular | 1.8.1.4 | M446_1241 or M446_2168 or M446_5901 or M446_6299 or M446_2164 or M446_2166 or M446_1239 or M446_1240 or M446_5261 or M446_5262 or M446_5896 or M446_5897 or M446_5900 or M446_6300 or M446_6301 | -
Pyruvate:carbon-dioxide ligase (ADP-forming) | pyruvate + ATP + bicarbonate <=> H(+) + oxaloacetate + ADP + phosphate | intracellular | 6.4.1.1 | MetaCyc_GI2I_5489_MONOMER | -
Isocitrate:NADP+ oxidoreductase | H(+) + oxalatosuccinate(3-) + NADPH <=> NADP(+) + isocitrate(3-) | intracellular | 1.1.1.42 | M446_2631 or M446_0777 | -
isocitrate hydro-lyase (cis-aconitate-forming) | H2O + cis-aconitate(3-) <=> isocitrate(3-) | intracellular | 4.2.1.3 | M446_3664 or M446_5705 | -